Tyrosine metabolism in Bacteroides fragilis 638R
Subsystem of AGORA2 Bacteroides fragilis 638R, a genome-scale metabolic model of Bacteroides fragilis 638R, version 2.01. It holds 6 reactions and 2 genes.

1. Arogenate dehydrogenase (NAD+) (L_AROND), EC 1.3.1.43
   L-Arogenate + NAD+ <-> CO2 + NADH + L-tyrosine  (cytosol)
   Genes: 862962.26.peg.3950

2. Tyrosine Transaminase (TYRTA), EC 2.6.1.1, 2.6.1.5, 2.6.1.57, 2.6.1.9
   2-Oxoglutarate + L-tyrosine <-> 3-(4-hydroxyphenyl)pyruvate + L-glutamate  (cytosol)
   Genes: 862962.3.peg.3119

3. indolepyruvate ferredoxin oxidoreductase (hydroxyphenylpyvurate) (IOR3), EC 1.2.7.8
   3-(4-hydroxyphenyl)pyruvate + CoA + Oxidized ferredoxin + H+ <-> CO2 + Reduced ferredoxin + 4-Hydroxyphenylacetyl-CoA  (cytosol)

4. phenylacetate-CoA ligase (hydroxyphenylacetate) (PACCOAL2r), EC 6.2.1.-
   4-hydroxyphenylacetate + ATP + CoA <-> AMP + 4-Hydroxyphenylacetyl-CoA + Diphosphate  (cytosol)

5. prephenate dehydrogenase (PPND), EC 1.3.1.12
   NAD+ + Prephenate -> 3-(4-hydroxyphenyl)pyruvate + CO2 + NADH  (cytosol)
   Genes: 862962.26.peg.3950

6. PrephenateNADP+ oxidoreductase(decarboxylating) (PPND2), EC 1.3.1.13
   NADP+ + Prephenate -> 3-(4-hydroxyphenyl)pyruvate + CO2 + NADPH  (cytosol)
   Genes: 862962.26.peg.3950

Genes: 862962.26.peg.3950, 862962.3.peg.3119